Degradation of aromatic compounds - Halarchaeum sp. CBA1220
KEGG pathway halr01220
Organism: Halarchaeum sp. CBA1220 (Prokaryotes > Archaea > Methanobacteriota > Halarchaeum)
Genes are placed on KEGG's reference pathway by orthology. The organism may not use every step.
Class: Pathway map

## Reactions
Catechol => 2-Hydroxymuconate semialdehyde. Catechol + Oxygen <=> 2-Hydroxymuconate semialdehyde (R00816, EC 1.13.11.2). Catalysed by catechol 2,3-dioxygenase: EFA46_010390.
4-Methylcatechol => 2-Hydroxy-5-methyl-cis,cis-muconic semialdehyde. 4-Methylcatechol + Oxygen <=> 2-Hydroxy-5-methyl-cis,cis-muconic semialdehyde (R05295, EC 1.13.11.2). Catalysed by catechol 2,3-dioxygenase: EFA46_010390.
2,3-Dihydroxytoluene => 2-Hydroxy-6-keto-2,4-heptadienoate. 2,3-Dihydroxytoluene + Oxygen <=> 2-Hydroxy-6-keto-2,4-heptadienoate (R04089, EC 1.13.11.2). Catalysed by catechol 2,3-dioxygenase: EFA46_010390.
3-Vinylcatechol => 2-Hydroxy-6-oxoocta-2,4,7-trienoate. 3-Vinylcatechol + Oxygen <=> 2-Hydroxy-6-oxoocta-2,4,7-trienoate (R05404, EC 1.13.11.2). Catalysed by catechol 2,3-dioxygenase: EFA46_010390.
1-Hydroxymethylnaphthalene => 1-Naphthaldehyde. 1-Hydroxymethylnaphthalene + NAD+ <=> 1-Naphthaldehyde + NADH + H+ (R06917, EC 1.1.1.1). Catalysed by alcohol dehydrogenase: EFA46_001670.
(2-Naphthyl)methanol => 2-Naphthaldehyde. (2-Naphthyl)methanol + NAD+ <=> 2-Naphthaldehyde + NADH + H+ (R06927, EC 1.1.1.1). Catalysed by alcohol dehydrogenase: EFA46_001670.
